1952283.0 (lanl/friendlyNets): Valine, leucine and isoleucine degradation
Organism: Ruminococcaceae bacterium UBA1417
4 reactions and 2 genes.
The model file names no subsystems; reactions are grouped by the subsystem or pathway that their identifiers have in BiGG, VMH, KEGG or MetaCyc, so a group may be only a fragment of its pathway.

reaction | equation | compartment | EC | gene rule | PMID
rxn01355_c0: Propanoyl-CoA:carbon-dioxide ligase (ADP-forming) | Propionyl-CoA + ATP + H2CO3 → D-methylmalonyl-CoA + ADP + Phosphate + H+ | cytosol | 6.4.1.3 | MCX7658749.1 | -
rxn01575_c0: L-Isoleucine:2-oxoglutarate aminotransferase | L-Isoleucine + 2-Oxoglutarate ⇌ 3MOP + L-Glutamate | cytosol | 2.6.1.42 | MCX7657920.1 | -
rxn00903_c0: L-Valine:2-oxoglutarate aminotransferase | L-Valine + 2-Oxoglutarate ⇌ L-Glutamate + 3-Methyl-2-oxobutanoate | cytosol | 2.6.1.42, 2.6.1.6 | MCX7657920.1 | -
rxn00806_c0: L-Leucine:2-oxoglutarate aminotransferase | 2-Oxoglutarate + L-Leucine ⇌ 4MOP + L-Glutamate | cytosol | 2.6.1.42, 2.6.1.6, 2.6.1.67 | MCX7657920.1 | -

Genes: MCX7658749.1, MCX7657920.1